One subsystem of model_updatedBiggDatabase (BioSystemsUM/bit-analysis), a genome-scale metabolic model of an organism or community that the file does not name: 665 reactions and 73 genes (part 3 of 4).
The model file names no subsystems; reactions are grouped by the subsystem or pathway that their identifiers have in BiGG, VMH, KEGG or MetaCyc, so a group may be only a fragment of its pathway.

340. nac p→nac c
   nac p Nicotinate [periplasm] -> nac c Nicotinate [cytosol]

341. atp c+h2o c+pe181 c→adp c+h c+pi c+pe181 p
   pe181 c Phosphatidylethanolamine (dioctadec-11-enoyl, n-C18:1) [cytosol] + atp c ATP C10H12N5O13P3 [cytosol] + h2o c H2O H2O [cytosol] -> pi c Phosphate [cytosol] + adp c ADP C10H12N5O10P2 [cytosol] + h c H+ [cytosol] + pe181 p Phosphatidylethanolamine (dioctadec-11-enoyl, n-C18:1) [periplasm]
   Genes: NP_217454

342. LPS1 3 19 ST e⇌
   LPS1 3 19 ST e Periplasmic lipopolysaccharide group O:1 3 19 with a short O antigen polysaccharide [extracellular space] -> LPS1_3_19_ST_e_Periplasmic lipopolysaccharide group O:1 3 19 with a short O antigen polysaccharide_C260H447N2O166P4 [outside]

343. atp c+h2o c+ile L p→adp c+h c+ile L c+pi c
   atp c ATP C10H12N5O13P3 [cytosol] + h2o c H2O H2O [cytosol] + ile L p L-Isoleucine [periplasm] -> pi c Phosphate [cytosol] + adp c ADP C10H12N5O10P2 [cytosol] + h c H+ [cytosol] + ile L c L-Isoleucine [cytosol]

344. 23ccmp_e⇌
   23ccmp e 2',3'-Cyclic CMP [extracellular space] -> 23ccmp_e_2',3'-Cyclic CMP_C9H11N3O7P [outside]

345. gbbtn c+crn p→crn c+gbbtn p
   gbbtn c Gamma-butyrobetaine [cytosol] + crn p L-Carnitine [periplasm] -> gbbtn p Gamma-butyrobetaine [periplasm] + crn c L-Carnitine [cytosol]
   Genes: NP_215742

346. LPS59 L e⇌
   LPS59 L e Periplasmic lipopolysaccharide group O:59 with a long O antigen polysaccharide [extracellular space] -> LPS59__L_e_Periplasmic lipopolysaccharide group O:59 with a long O antigen polysaccharide_C870H1542N52O571P4 [outside]

347. atp c+h2o c+2aeppn e→adp c+h c+pi c+2aeppn c
   2aeppn e 2 Aminoethyl phosphonate [extracellular space] + atp c ATP C10H12N5O13P3 [cytosol] + h2o c H2O H2O [cytosol] -> pi c Phosphate [cytosol] + adp c ADP C10H12N5O10P2 [cytosol] + h c H+ [cytosol] + 2aeppn c 2 Aminoethyl phosphonate [cytosol]

348. dimp_e⇌
   dimp e DIMP C10H12N4O7P [extracellular space] -> dimp_e_DIMP C10H12N4O7P_C10H11N4O7P [outside]

349. pac_e⇌
   pac e Phenylacetic acid [extracellular space] -> pac_e_Phenylacetic acid_C8H7O2 [outside]

350. btd RR c⇌btd RR e
   btd_RR_c_ R R 2 3 Butanediol C4H10O2 [cytosol] <-> btd_RR_e_ R R 2 3 Butanediol C4H10O2 [extracellular space]

351. atp c+h2o c+pa161 c→adp c+h c+pi c+pa161 p
   pa161 c 1,2-dihexadec-9-enoyl-sn-glycerol 3-phosphate [cytosol] + atp c ATP C10H12N5O13P3 [cytosol] + h2o c H2O H2O [cytosol] -> pi c Phosphate [cytosol] + adp c ADP C10H12N5O10P2 [cytosol] + h c H+ [cytosol] + pa161 p 1,2-dihexadec-9-enoyl-sn-glycerol 3-phosphate [periplasm]
   Genes: NP_217454

352. orn L e⇌
   orn L e L Ornithine C5H13N2O2 [extracellular space] -> orn__L_e_L Ornithine C5H13N2O2_C5H13N2O2 [outside] Closed in the default model.

353. LPS45 L e⇌
   LPS45 L e Periplasmic lipopolysaccharide group O:45 with a long O antigen polysaccharide [extracellular space] -> LPS45__L_e_Periplasmic lipopolysaccharide group O:45 with a long O antigen polysaccharide_C1120H1942N27O821P4 [outside]

354. feroxG p⇌feroxG c
   feroxG p Ferrioxamine-G [periplasm] <-> feroxG c Ferrioxamine-G [cytosol]

355. LPS66 ST e⇌
   LPS66 ST e Extracellular lipopolysaccharide group O:66 with a short O antigen polysaccharide [extracellular space] -> LPS66_ST_e_Extracellular lipopolysaccharide group O:66 with a short O antigen polysaccharide_C340H597N12O221P4 [outside]

356. LPS41 L e⇌
   LPS41 L e Periplasmic lipopolysaccharide group O:41 with a very long O antigen polysaccharide [extracellular space] -> LPS41__L_e_Periplasmic lipopolysaccharide group O:41 with a very long O antigen polysaccharide_C870H1542N52O571P4 [outside]

357. 4hoxpac_e⇌
   4hoxpac e 4 Hydroxyphenylacetic acid C8H8O3 [extracellular space] -> 4hoxpac_e_4 Hydroxyphenylacetic acid C8H8O3_C8H8O3 [outside]

358. atp c+cd2 c+h2o c→adp c+h c+pi c+cd2 p, EC 3.6.3.3, 3.6.3.46
   cd2 c Cadmium [cytosol] + atp c ATP C10H12N5O13P3 [cytosol] + h2o c H2O H2O [cytosol] -> pi c Phosphate [cytosol] + adp c ADP C10H12N5O10P2 [cytosol] + cd2 p Cadmium [periplasm] + h c H+ [cytosol]
   Genes: NP_217460 or NP_218065 or YP_177889 or NP_215397

359. atp c+h2o c+maltpt p→adp c+h c+maltpt c+pi c
   maltpt p Maltopentaose [periplasm] + atp c ATP C10H12N5O13P3 [cytosol] + h2o c H2O H2O [cytosol] -> pi c Phosphate [cytosol] + adp c ADP C10H12N5O10P2 [cytosol] + h c H+ [cytosol] + maltpt c Maltopentaose [cytosol]

360. taur_e⇌
   taur e Taurine C2H7NO3S [extracellular space] -> taur_e_Taurine C2H7NO3S_C2H7NO3S [outside]

361. actn R e⇌
   actn R e R Acetoin C4H8O2 [extracellular space] -> actn__R_e_ R Acetoin C4H8O2_C4H8O2 [outside]

362. 2aeppn_e⇌
   2aeppn e 2 Aminoethyl phosphonate [extracellular space] -> 2aeppn_e_2 Aminoethyl phosphonate_C2H7NO3P [outside]

363. LPS3 10 VL e⇌
   LPS3 10 VL e Extracellular lipopolysaccharide group O:3 10 with a very long O antigen polysaccharide [extracellular space] -> LPS3_10_VL_e_Extracellular lipopolysaccharide group O:3 10 with a very long O antigen polysaccharide_C2170H3592N2O1596P4 [outside]

364. pep c+acmana e→acmanap c+pyr c
   acmana e N-Acetyl-D-mannosamine [extracellular space] + pep c Phosphoenolpyruvate [cytosol] -> acmanap c N-Acetyl-D-mannosamine 6-phosphate [cytosol] + pyr c Pyruvate [cytosol]

365. tmao_e⇌
   tmao e Trimethylamine N-oxide [extracellular space] -> tmao_e_Trimethylamine N-oxide_C3H9NO [outside]

366. LPS28ab VL e⇌
   LPS28ab VL e Extracellular lipopolysaccharide group O:28ab with a very long O antigen polysaccharide [extracellular space] -> LPS28ab_VL_e_Extracellular lipopolysaccharide group O:28ab with a very long O antigen polysaccharide_C5070H8492N702O3896P204 [outside]

367. rnam e→rnam p
   rnam e N Ribosylnicotinamide C11H15N2O5 [extracellular space] -> rnam p N Ribosylnicotinamide C11H15N2O5 [periplasm]

368. LPS8 L e⇌
   LPS8 L e Extracellular lipopolysaccharide group O:8 with a long O antigen polysaccharide [extracellular space] -> LPS8__L_e_Extracellular lipopolysaccharide group O:8 with a long O antigen polysaccharide_C970H1692N2O671P4 [outside]

369. atp c+h2o c+pg181 c→adp c+h c+pi c+pg181 p
   pg181 c Phosphatidylglycerol (dioctadec-11-enoyl, n-C18:1) [cytosol] + atp c ATP C10H12N5O13P3 [cytosol] + h2o c H2O H2O [cytosol] -> pi c Phosphate [cytosol] + adp c ADP C10H12N5O10P2 [cytosol] + h c H+ [cytosol] + pg181 p Phosphatidylglycerol (dioctadec-11-enoyl, n-C18:1) [periplasm]
   Genes: NP_217454

370. atp c+h2o c+his L p→adp c+h c+his L c+pi c, EC 3.6.3.21
   his L p L-Histidine [periplasm] + atp c ATP C10H12N5O13P3 [cytosol] + h2o c H2O H2O [cytosol] -> pi c Phosphate [cytosol] + adp c ADP C10H12N5O10P2 [cytosol] + h c H+ [cytosol] + his L c L-Histidine [cytosol]

371. atp c+h2o c+pe140 c→adp c+h c+pi c+pe140 p
   pe140 c Phosphatidylethanolamine (ditetradecanoyl, n-C14:0) [cytosol] + atp c ATP C10H12N5O13P3 [cytosol] + h2o c H2O H2O [cytosol] -> pi c Phosphate [cytosol] + adp c ADP C10H12N5O10P2 [cytosol] + h c H+ [cytosol] + pe140 p Phosphatidylethanolamine (ditetradecanoyl, n-C14:0) [periplasm]
   Genes: NP_217454

372. atp c+h2o c+glu L e→adp c+glu L c+h c+pi c, EC 3.6.3.21
   glu L e L-Glutamate [extracellular space] + atp c ATP C10H12N5O13P3 [cytosol] + h2o c H2O H2O [cytosol] -> pi c Phosphate [cytosol] + adp c ADP C10H12N5O10P2 [cytosol] + h c H+ [cytosol] + glu L c L-Glutamate [cytosol]

373. eca4colipamin p→eca4colipamin e
   eca4colipamin_p_Enterobacterial-common-antigen-x4-minimal core-oligosaccharide-lipid-A [periplasm] -> eca4colipamin_e_Enterobacterial-common-antigen-x4-minimal core-oligosaccharide-lipid-A [extracellular space]

374. acgam1p_e⇌
   acgam1p e N-Acetyl-D-glucosamine 1-phosphate [extracellular space] -> acgam1p_e_N-Acetyl-D-glucosamine 1-phosphate_C8H14NO9P [outside]

375. malt_e⇌
   malt e Maltose C12H22O11 [extracellular space] -> malt_e_Maltose C12H22O11_C12H22O11 [outside]

376. gal bD e⇌
   gal bD e Beta D-Galactose [extracellular space] -> gal_bD_e_Beta D-Galactose_C6H12O6 [outside]

377. ttdcea_e⇌
   ttdcea e Tetradecenoate (n-C14:1) [extracellular space] -> ttdcea_e_Tetradecenoate (n-C14:1)_C14H25O2 [outside]

378. atp c+h2o c+maltttr p→adp c+h c+maltttr c+pi c
   maltttr p Maltotetraose [periplasm] + atp c ATP C10H12N5O13P3 [cytosol] + h2o c H2O H2O [cytosol] -> maltttr c Maltotetraose [cytosol] + pi c Phosphate [cytosol] + adp c ADP C10H12N5O10P2 [cytosol] + h c H+ [cytosol]

379. atp c+h2o c+colipap p→adp c+h c+pi c+colipap e
   colipap p Core oligosaccharide lipid A diphosphate [periplasm] + atp c ATP C10H12N5O13P3 [cytosol] + h2o c H2O H2O [cytosol] -> pi c Phosphate [cytosol] + adp c ADP C10H12N5O10P2 [cytosol] + h c H+ [cytosol] + colipap e Core oligosaccharide lipid A diphosphate [extracellular space]

380. colipap_e⇌
   colipap e Core oligosaccharide lipid A diphosphate [extracellular space] -> colipap_e_Core oligosaccharide lipid A diphosphate_C176H303N2O103P5 [outside]

381. LPS8 ST e⇌
   LPS8 ST e Extracellular lipopolysaccharide group O:8 with a short O antigen polysaccharide [extracellular space] -> LPS8_ST_e_Extracellular lipopolysaccharide group O:8 with a short O antigen polysaccharide_C330H572N2O211P4 [outside]

382. LPS53 VL e⇌
   LPS53 VL e Extracellular lipopolysaccharide group O:53 with a short O antigen polysaccharide [extracellular space] -> LPS53_VL_e_Extracellular lipopolysaccharide group O:53 with a short O antigen polysaccharide_C2970H5292N202O1996P4 [outside]

383. atp c+h2o c+spmd p→adp c+h c+pi c+spmd c, EC 3.6.3.31
   atp c ATP C10H12N5O13P3 [cytosol] + h2o c H2O H2O [cytosol] + spmd p Spermidine [periplasm] -> pi c Phosphate [cytosol] + adp c ADP C10H12N5O10P2 [cytosol] + h c H+ [cytosol] + spmd c Spermidine [cytosol]

384. g1p_e⇌
   g1p e D-Glucose 1-phosphate [extracellular space] -> g1p_e_D-Glucose 1-phosphate_C6H11O9P [outside]

385. o2s_e⇌
   o2s e Superoxide anion [extracellular space] -> o2s_e_Superoxide anion_O2 [outside]

386. ddca_e⇌
   ddca e Dodecanoate (n-C12:0) [extracellular space] -> ddca_e_Dodecanoate (n-C12:0)_C12H23O2 [outside]

387. LPS63 L e⇌
   LPS63 L e Periplasmic lipopolysaccharide group O:63 with a long O antigen polysaccharide [extracellular space] -> LPS63__L_e_Periplasmic lipopolysaccharide group O:63 with a long O antigen polysaccharide_C1070H1892N77O696P4 [outside]

388. atp c+h2o c+glc D p→adp c+glc D c+h c+pi c, EC 3.6.3.17
   glc D p D-Glucose [periplasm] + atp c ATP C10H12N5O13P3 [cytosol] + h2o c H2O H2O [cytosol] -> pi c Phosphate [cytosol] + adp c ADP C10H12N5O10P2 [cytosol] + h c H+ [cytosol] + glc D c D-Glucose [cytosol]

389. tcb e→tcb p
   tcb e Tricarballylate [extracellular space] -> tcb p Tricarballylate [periplasm]

390. LPS56 L p⇌
   LPS56 L p Periplasmic lipopolysaccharide group O:56 with a long O antigen polysaccharide [periplasm] -> LPS56__L_p_Periplasmic lipopolysaccharide group O:56 with a long O antigen polysaccharide_C920H1667N77O521P4 [outside]

391. lipidA core e p⇌
   lipidA core e p 2 3 2'3' Tetrakis beta hydroxymyristoyl D glucosaminyl 1 6 beta D glucosamine 1 4' bisphosphate C68H126N2O23P2 [periplasm] -> lipidA_core_e_p_2 3 2'3' Tetrakis beta hydroxymyristoyl D glucosaminyl 1 6 beta D glucosamine 1 4' bisphosphate C68H126N2O23P2_C68H126N2O23P2 [outside]

392. atp c+h2o c+mobd p→adp c+h c+mobd c+pi c, EC 3.6.3.29
   atp c ATP C10H12N5O13P3 [cytosol] + h2o c H2O H2O [cytosol] + mobd p Molybdate [periplasm] -> pi c Phosphate [cytosol] + adp c ADP C10H12N5O10P2 [cytosol] + h c H+ [cytosol] + mobd c Molybdate [cytosol]
   Genes: NP_218298 and NP_216867 and NP_217874 and NP_217370

393. gcald e⇌gcald c
   gcald e Glycolaldehyde [extracellular space] <-> gcald c Glycolaldehyde [cytosol]

394. gua p⇌gua c
   gua p Guanine [periplasm] <-> gua c Guanine [cytosol]

395. dcmp_e⇌
   dcmp e DCMP C9H12N3O7P [extracellular space] -> dcmp_e_DCMP C9H12N3O7P_C9H12N3O7P [outside]

396. atp c+h2o c+ethso3 p→adp c+ethso3 c+h c+pi c
   ethso3 p Ethanesulfonate [periplasm] + atp c ATP C10H12N5O13P3 [cytosol] + h2o c H2O H2O [cytosol] -> ethso3 c Ethanesulfonate [cytosol] + pi c Phosphate [cytosol] + adp c ADP C10H12N5O10P2 [cytosol] + h c H+ [cytosol]

397. LPS60 ST e⇌
   LPS60 ST e Periplasmic lipopolysaccharide group O:60 with a short O antigen polysaccharide [extracellular space] -> LPS60_ST_e_Periplasmic lipopolysaccharide group O:60 with a short O antigen polysaccharide_C305H537N12O191P4 [outside]

398. 4abz c←4abz e
   4abz e 4-Aminobenzoate [extracellular space] -> 4abz c 4-Aminobenzoate [cytosol]

399. 12dgr160 p→12dgr160 c
   12dgr160 p 1,2-Diacyl-sn-glycerol (dihexadecanoyl, n-C16:0) [periplasm] -> 12dgr160 c 1,2-Diacyl-sn-glycerol (dihexadecanoyl, n-C16:0) [cytosol]

400. atp c+colipa c+h2o c→adp c+h c+pi c+colipa p
   colipa c Core oligosaccharide lipid A [cytosol] + atp c ATP C10H12N5O13P3 [cytosol] + h2o c H2O H2O [cytosol] -> pi c Phosphate [cytosol] + adp c ADP C10H12N5O10P2 [cytosol] + h c H+ [cytosol] + colipa p Core oligosaccharide lipid A [periplasm]
   Genes: NP_217454

401. colipa p→colipa e
   colipa p Core oligosaccharide lipid A [periplasm] -> colipa e Core oligosaccharide lipid A [extracellular space]

402. colipa_e⇌
   colipa e Core oligosaccharide lipid A [extracellular space] -> colipa_e_Core oligosaccharide lipid A_C176H303N2O100P4 [outside]

403. atp c+h2o c+colipa p→adp c+h c+pi c+colipa e
   colipa p Core oligosaccharide lipid A [periplasm] + atp c ATP C10H12N5O13P3 [cytosol] + h2o c H2O H2O [cytosol] -> pi c Phosphate [cytosol] + adp c ADP C10H12N5O10P2 [cytosol] + colipa e Core oligosaccharide lipid A [extracellular space] + h c H+ [cytosol]

404. LPS60 L e⇌
   LPS60 L e Extracellular lipopolysaccharide group O:60 with a long O antigen polysaccharide [extracellular space] -> LPS60__L_e_Extracellular lipopolysaccharide group O:60 with a long O antigen polysaccharide_C845H1517N52O571P4 [outside]

405. gtp_e⇌
   gtp e GTP C10H12N5O14P3 [extracellular space] -> gtp_e_GTP C10H12N5O14P3_C10H12N5O14P3 [outside]

406. enlipa p→enlipa e
   enlipa p Phosphoethanolamine KDO(2)-lipid (A) [periplasm] -> enlipa e Phosphoethanolamine KDO(2)-lipid (A) [extracellular space]

407. thymd_e⇌
   thymd e Thymidine C10H14N2O5 [extracellular space] -> thymd_e_Thymidine C10H14N2O5_C10H14N2O5 [outside]

408. fe3dhbzs_e⇌
   fe3dhbzs e Ferric 2,3-dihydroxybenzoylserine [extracellular space] -> fe3dhbzs_e_Ferric 2,3-dihydroxybenzoylserine_C10H10NO6Fe [outside]

409. LPS50 VL e⇌
   LPS50 VL e Periplasmic lipopolysaccharide group O:50 with a very long O antigen polysaccharide [extracellular space] -> LPS50_VL_e_Periplasmic lipopolysaccharide group O:50 with a very long O antigen polysaccharide_C3570H6392N202O2396P4 [outside]

410. atp c+h2o c+rib D e→adp c+h c+pi c+rib D c, EC 3.6.3.17
   rib D e D-Ribose [extracellular space] + atp c ATP C10H12N5O13P3 [cytosol] + h2o c H2O H2O [cytosol] -> pi c Phosphate [cytosol] + adp c ADP C10H12N5O10P2 [cytosol] + h c H+ [cytosol] + rib D c D-Ribose [cytosol]

411. 3amp_e⇌
   3amp e 3 AMP C10H12N5O7P [extracellular space] -> 3amp_e_3 AMP C10H12N5O7P_C10H12N5O7P [outside]

412. LPS16 VL e⇌
   LPS16 VL e Extracellular lipopolysaccharide group O:16 with a very long O antigen polysaccharide [extracellular space] -> LPS16_VL_e_Extracellular lipopolysaccharide group O:16 with a very long O antigen polysaccharide_C3570H6392N202O2396P4 [outside]

413. 3hoxpac_e⇌
   3hoxpac e 3 Hydroxyphenylacetic acid C8H8O3 [extracellular space] -> 3hoxpac_e_3 Hydroxyphenylacetic acid C8H8O3_C8H8O3 [outside]

414. o2 e⇌o2 c
   o2 e O2 O2 [extracellular space] <-> o2 c O2 O2 [cytosol]

415. hdcea_e⇌
   hdcea e Hexadecenoate (n-C16:1) [extracellular space] -> hdcea_e_Hexadecenoate (n-C16:1)_C16H29O2 [outside]

416. glyclt_e⇌
   glyclt e Glycolate C2H3O3 [extracellular space] -> glyclt_e_Glycolate C2H3O3_C2H3O3 [outside]

417. imp_e⇌
   imp e IMP C10H11N4O8P [extracellular space] -> imp_e_IMP C10H11N4O8P_C10H11N4O8P [outside]

418. lcts_e⇌
   lcts e Lactose C12H22O11 [extracellular space] -> lcts_e_Lactose C12H22O11_C12H22O11 [outside]

419. ocdca_e⇌
   ocdca e Octadecanoate (n-C18:0) [extracellular space] -> ocdca_e_Octadecanoate (n-C18:0)_C18H35O2 [outside]

420. atp c+h2o c+pgp141 c→adp c+h c+pi c+pgp141 p
   pgp141 c Phosphatidylglycerophosphate (ditetradec-7-enoyl, n-C14:1) [cytosol] + atp c ATP C10H12N5O13P3 [cytosol] + h2o c H2O H2O [cytosol] -> pi c Phosphate [cytosol] + adp c ADP C10H12N5O10P2 [cytosol] + h c H+ [cytosol] + pgp141 p Phosphatidylglycerophosphate (ditetradec-7-enoyl, n-C14:1) [periplasm]
   Genes: NP_217454

421. atp c+h2o c+asp L p→adp c+asp L c+h c+pi c, EC 3.6.3.21
   asp L p L-Aspartate [periplasm] + atp c ATP C10H12N5O13P3 [cytosol] + h2o c H2O H2O [cytosol] -> pi c Phosphate [cytosol] + adp c ADP C10H12N5O10P2 [cytosol] + h c H+ [cytosol] + asp L c L-Aspartate [cytosol]

422. atp c+h2o c+asn L p→adp c+asn L c+h c+pi c
   asn L p L-Asparagine [periplasm] + atp c ATP C10H12N5O13P3 [cytosol] + h2o c H2O H2O [cytosol] -> pi c Phosphate [cytosol] + adp c ADP C10H12N5O10P2 [cytosol] + h c H+ [cytosol] + asn L c L-Asparagine [cytosol]

423. atp c+h2o c+glyb e→adp c+glyb c+h c+pi c
   glyb e Glycine betaine [extracellular space] + atp c ATP C10H12N5O13P3 [cytosol] + h2o c H2O H2O [cytosol] -> pi c Phosphate [cytosol] + adp c ADP C10H12N5O10P2 [cytosol] + h c H+ [cytosol] + glyb c Glycine betaine [cytosol]

424. LPS11 VL e⇌
   LPS11 VL e Extracellular lipopolysaccharide group O:11 with a very long O antigen polysaccharide [extracellular space] -> LPS11_VL_e_Extracellular lipopolysaccharide group O:11 with a very long O antigen polysaccharide_C2770H4992N102O1996P4 [outside]

425. atp c+h2o c+pi p→adp c+h c+2.0pi c, EC 3.6.3.27
   atp c ATP C10H12N5O13P3 [cytosol] + h2o c H2O H2O [cytosol] + pi p Phosphate [periplasm] -> 2 pi c Phosphate [cytosol] + adp c ADP C10H12N5O10P2 [cytosol] + h c H+ [cytosol]
   Genes: NP_215001 and NP_217878 and NP_216361 and YP_177727 and NP_217582 and NP_217015 and NP_216112 and NP_214834 and NP_218185 and NP_215108 and NP_216247

426. LPS17 VL e⇌
   LPS17 VL e Extracellular lipopolysaccharide group O:17 with a very long O antigen polysaccharide [extracellular space] -> LPS17_VL_e_Extracellular lipopolysaccharide group O:17 with a very long O antigen polysaccharide_C2170H3592N2O1596P4 [outside]

427. LPS13 VL e⇌
   LPS13 VL e Extracellular lipopolysaccharide group O:13 with a very long O antigen polysaccharide [extracellular space] -> LPS13_VL_e_Extracellular lipopolysaccharide group O:13 with a very long O antigen polysaccharide_C2970H5292N202O1996P4 [outside]

428. ocdcea_e⇌
   ocdcea e Octadecenoate (n-C18:1) [extracellular space] -> ocdcea_e_Octadecenoate (n-C18:1)_C18H33O2 [outside] Closed in the default model.

429. salchs2 p→salchs2 e
   salchs2 p Salmochelin-S2 [periplasm] -> salchs2 e Salmochelin-S2 [extracellular space]

430. ch4s e⇌ch4s c
   ch4s e Methanethiol CH4S [extracellular space] <-> ch4s c Methanethiol CH4S [cytosol]

431. LPS42 VL e⇌
   LPS42 VL e Periplasmic lipopolysaccharide group O:42 with a very long O antigen polysaccharide [extracellular space] -> LPS42_VL_e_Periplasmic lipopolysaccharide group O:42 with a very long O antigen polysaccharide_C3570H6392N202O2396P4 [outside]

432. LPS56 ST p⇌
   LPS56 ST p Periplasmic lipopolysaccharide group O:56 with a short O antigen polysaccharide [periplasm] -> LPS56_ST_p_Periplasmic lipopolysaccharide group O:56 with a short O antigen polysaccharide_C320H567N17O181P4 [outside]

433. atp c+cu2 c+h2o c→adp c+h c+pi c+cu2 p, EC 3.6.3.4
   cu2 c Copper [cytosol] + atp c ATP C10H12N5O13P3 [cytosol] + h2o c H2O H2O [cytosol] -> pi c Phosphate [cytosol] + adp c ADP C10H12N5O10P2 [cytosol] + h c H+ [cytosol] + cu2 p Copper [periplasm]
   Genes: NP_217460 or NP_218065 or YP_177889 or NP_215397

434. tton e→tton p
   tton e Trithionate [extracellular space] -> tton p Trithionate [periplasm]

435. 3cmp_e⇌
   3cmp e 3 CMP C9H12N3O8P [extracellular space] -> 3cmp_e_3 CMP C9H12N3O8P_C9H12N3O8P [outside]

436. atp c+h2o c+salchs2fe p→adp c+h c+pi c+salchs2fe c
   salchs2fe p Salmochelin-S2-Fe-III [periplasm] + atp c ATP C10H12N5O13P3 [cytosol] + h2o c H2O H2O [cytosol] -> pi c Phosphate [cytosol] + adp c ADP C10H12N5O10P2 [cytosol] + h c H+ [cytosol] + salchs2fe c Salmochelin-S2-Fe-III [cytosol]

437. cysi L e⇌
   cysi L e L Cystine C6H12N2O4S2 [extracellular space] -> cysi__L_e_L Cystine C6H12N2O4S2_C6H12N2O4S2 [outside]

438. atp c+h2o c+glyb p→adp c+glyb c+h c+pi c
   glyb p Glycine betaine [periplasm] + atp c ATP C10H12N5O13P3 [cytosol] + h2o c H2O H2O [cytosol] -> pi c Phosphate [cytosol] + adp c ADP C10H12N5O10P2 [cytosol] + h c H+ [cytosol] + glyb c Glycine betaine [cytosol]

439. 23dhbzs3 p→23dhbzs3 e
   23dhbzs3 p 2-3-dihydroxybenzoylserine trimer [periplasm] -> 23dhbzs3 e 2-3-dihydroxybenzoylserine trimer [extracellular space]

440. 23dhbzs3_e⇌
   23dhbzs3 e 2-3-dihydroxybenzoylserine trimer [extracellular space] -> 23dhbzs3_e_2-3-dihydroxybenzoylserine trimer_C30H29N3O16 [outside]

441. atp c+h2o c+pg140 c→adp c+h c+pi c+pg140 p
   atp c ATP C10H12N5O13P3 [cytosol] + h2o c H2O H2O [cytosol] + pg140 c Phosphatidylglycerol (ditetradecanoyl, n-C14:0) [cytosol] -> pi c Phosphate [cytosol] + adp c ADP C10H12N5O10P2 [cytosol] + h c H+ [cytosol] + pg140 p Phosphatidylglycerol (ditetradecanoyl, n-C14:0) [periplasm]
   Genes: NP_217454

442. pydxn e⇌pydxn p
   pydxn e Pyridoxine [extracellular space] <-> pydxn p Pyridoxine [periplasm]

443. pydxn p→pydxn c
   pydxn p Pyridoxine [periplasm] -> pydxn c Pyridoxine [cytosol]

444. LPS9 VL e⇌
   LPS9 VL e Periplasmic lipopolysaccharide group O:9 with a very long O antigen polysaccharide [extracellular space] -> LPS9_VL_e_Periplasmic lipopolysaccharide group O:9 with a very long O antigen polysaccharide_C2570H4392N2O1796P4 [outside]

445. atp c+h2o c+pgp161 c→adp c+h c+pi c+pgp161 p
   pgp161 c Phosphatidylglycerophosphate (dihexadec-9-enoyl, n-C16:1) [cytosol] + atp c ATP C10H12N5O13P3 [cytosol] + h2o c H2O H2O [cytosol] -> pi c Phosphate [cytosol] + adp c ADP C10H12N5O10P2 [cytosol] + h c H+ [cytosol] + pgp161 p Phosphatidylglycerophosphate (dihexadec-9-enoyl, n-C16:1) [periplasm]
   Genes: NP_217454

446. feroxE p⇌feroxE c
   feroxE p Ferrioxamine-E [periplasm] <-> feroxE c Ferrioxamine-E [cytosol]

447. metsox S L e⇌
   metsox S L e L-Methionine Sulfoxide [extracellular space] -> metsox_S__L_e_L-Methionine Sulfoxide_C5H11NO3S [outside]

448. no_e⇌
   no e Nitric oxide [extracellular space] -> no_e_Nitric oxide_NO [outside]

449. atp c+h2o c+malt p→adp c+h c+malt c+pi c, EC 3.6.3.19
   malt p Maltose C12H22O11 [periplasm] + atp c ATP C10H12N5O13P3 [cytosol] + h2o c H2O H2O [cytosol] -> pi c Phosphate [cytosol] + adp c ADP C10H12N5O10P2 [cytosol] + h c H+ [cytosol] + malt c Maltose C12H22O11 [cytosol]

450. dca_e⇌
   dca e Decanoate (n-C10:0) [extracellular space] -> dca_e_Decanoate (n-C10:0)_C10H19O2 [outside]

451. fusa_e⇌
   fusa e Fusidic acid [extracellular space] -> fusa_e_Fusidic acid_C31H48O5 [outside]

452. atp c+h2o c+lipa c→adp c+h c+pi c+lipa p
   lipa c KDO(2)-lipid (A) [cytosol] + atp c ATP C10H12N5O13P3 [cytosol] + h2o c H2O H2O [cytosol] -> pi c Phosphate [cytosol] + adp c ADP C10H12N5O10P2 [cytosol] + h c H+ [cytosol] + lipa p KDO(2)-lipid (A) [periplasm]
   Genes: NP_217454

453. atp c+h2o c+lipa p→adp c+h c+pi c+lipa e
   lipa p KDO(2)-lipid (A) [periplasm] + atp c ATP C10H12N5O13P3 [cytosol] + h2o c H2O H2O [cytosol] -> pi c Phosphate [cytosol] + lipa e KDO(2)-lipid (A) [extracellular space] + adp c ADP C10H12N5O10P2 [cytosol] + h c H+ [cytosol]

454. lipa_e⇌
   lipa e KDO(2)-lipid (A) [extracellular space] -> lipa_e_KDO(2)-lipid (A)_C110H196N2O39P2 [outside]

455. lipa p→lipa e
   lipa p KDO(2)-lipid (A) [periplasm] -> lipa e KDO(2)-lipid (A) [extracellular space]

456. LPS9 ST e⇌
   LPS9 ST e Periplasmic lipopolysaccharide group O:9 with a short O antigen polysaccharide [extracellular space] -> LPS9_ST_e_Periplasmic lipopolysaccharide group O:9 with a short O antigen polysaccharide_C290H497N2O181P4 [outside]

457. atp c+h2o c+leu L p→adp c+h c+leu L c+pi c
   atp c ATP C10H12N5O13P3 [cytosol] + h2o c H2O H2O [cytosol] + leu L p L-Leucine [periplasm] -> pi c Phosphate [cytosol] + adp c ADP C10H12N5O10P2 [cytosol] + h c H+ [cytosol] + leu L c L-Leucine [cytosol]

458. LPS39 VL e⇌
   LPS39 VL e Periplasmic lipopolysaccharide group O:39 with a very long O antigen polysaccharide [extracellular space] -> LPS39_VL_e_Periplasmic lipopolysaccharide group O:39 with a very long O antigen polysaccharide_C2970H5292N202O1896P4 [outside]

459. LPS35 VL e⇌
   LPS35 VL e Extracellular lipopolysaccharide group O:35 with a very long O antigen polysaccharide [extracellular space] -> LPS35_VL_e_Extracellular lipopolysaccharide group O:35 with a very long O antigen polysaccharide_C3370H6092N102O2196P4 [outside]

460. atp c+h2o c+14glucan p→14glucan c+adp c+h c+pi c
   14glucan p 1,4-alpha-D-glucan [periplasm] + atp c ATP C10H12N5O13P3 [cytosol] + h2o c H2O H2O [cytosol] -> pi c Phosphate [cytosol] + adp c ADP C10H12N5O10P2 [cytosol] + h c H+ [cytosol] + 14glucan c 1,4-alpha-D-glucan [cytosol]

461. dtmp_e⇌
   dtmp e DTMP C10H13N2O8P [extracellular space] -> dtmp_e_DTMP C10H13N2O8P_C10H13N2O8P [outside]

462. nh4 e⇌nh4 c
   nh4 e Ammonium [extracellular space] <-> nh4 c Ammonium [cytosol]
   Genes: NP_215781

463. nh4 p⇌nh4 c
   nh4 p Ammonium [periplasm] <-> nh4 c Ammonium [cytosol]
   Genes: NP_215781

464. pea c⇌pea e
   pea c Phenylethyl alcohol [cytosol] <-> pea e Phenylethyl alcohol [extracellular space]

465. pea_e⇌
   pea e Phenylethyl alcohol [extracellular space] -> pea_e_Phenylethyl alcohol_C8H10O [outside]

466. LPS56 VL p⇌
   LPS56 VL p Periplasmic lipopolysaccharide group O:56 with a very long O antigen polysaccharide [periplasm] -> LPS56_VL_p_Periplasmic lipopolysaccharide group O:56 with a very long O antigen polysaccharide_C3170H5792N302O1796P4 [outside]

467. atp c+h2o c+mg2 p→adp c+h c+mg2 c+pi c, EC 3.6.3.2
   mg2 p Magnesium [periplasm] + atp c ATP C10H12N5O13P3 [cytosol] + h2o c H2O H2O [cytosol] -> mg2 c Magnesium [cytosol] + pi c Phosphate [cytosol] + adp c ADP C10H12N5O10P2 [cytosol] + h c H+ [cytosol]
   Genes: NP_216848

468. 12ppd R p⇌12ppd R c
   12ppd R p (R)-Propane-1,2-diol [periplasm] <-> 12ppd R c (R)-Propane-1,2-diol [cytosol]

469. melib_e⇌
   melib e Melibiose C12H22O11 [extracellular space] -> melib_e_Melibiose C12H22O11_C12H22O11 [outside]

470. atp c+h2o c+salchs4fe p→adp c+h c+pi c+salchs4fe c
   salchs4fe p Salmochelin-S4-Fe-III [periplasm] + atp c ATP C10H12N5O13P3 [cytosol] + h2o c H2O H2O [cytosol] -> pi c Phosphate [cytosol] + adp c ADP C10H12N5O10P2 [cytosol] + h c H+ [cytosol] + salchs4fe c Salmochelin-S4-Fe-III [cytosol]

471. dms_e⇌
   dms e Dimethyl sulfide [extracellular space] -> dms_e_Dimethyl sulfide_C2H6S [outside]

472. LPS7 L e⇌
   LPS7 L e Extracellular lipopolysaccharide group O:7 with a long O antigen polysaccharide [extracellular space] -> LPS7__L_e_Extracellular lipopolysaccharide group O:7 with a long O antigen polysaccharide_C820H1467N27O596P4 [outside]

473. atp c+h2o c+chol e→adp c+chol c+h c+pi c
   atp c ATP C10H12N5O13P3 [cytosol] + h2o c H2O H2O [cytosol] + chol e Choline C5H14NO [extracellular space] -> pi c Phosphate [cytosol] + adp c ADP C10H12N5O10P2 [cytosol] + h c H+ [cytosol] + chol c Choline C5H14NO [cytosol]

474. atp c+h2o c+pg180 c→adp c+h c+pi c+pg180 p
   pg180 c Phosphatidylglycerol (dioctadecanoyl, n-C18:0) [cytosol] + atp c ATP C10H12N5O13P3 [cytosol] + h2o c H2O H2O [cytosol] -> pi c Phosphate [cytosol] + adp c ADP C10H12N5O10P2 [cytosol] + h c H+ [cytosol] + pg180 p Phosphatidylglycerol (dioctadecanoyl, n-C18:0) [periplasm]
   Genes: NP_217454

475. atp c+h2o c+pg160 c→adp c+h c+pi c+pg160 p
   atp c ATP C10H12N5O13P3 [cytosol] + h2o c H2O H2O [cytosol] + pg160 c Phosphatidylglycerol (dihexadecanoyl, n-C16:0) [cytosol] -> pi c Phosphate [cytosol] + adp c ADP C10H12N5O10P2 [cytosol] + h c H+ [cytosol] + pg160 p Phosphatidylglycerol (dihexadecanoyl, n-C16:0) [periplasm]
   Genes: NP_217454

476. glyb_e⇌
   glyb e Glycine betaine [extracellular space] -> glyb_e_Glycine betaine_C5H11NO2 [outside]

477. 2mbald c⇌2mbald e
   2mbald c 2 methylbutyraldehyde C5H10O [cytosol] <-> 2mbald e 2 methylbutyraldehyde C5H10O [extracellular space]

478. 2mbald_e⇌
   2mbald e 2 methylbutyraldehyde C5H10O [extracellular space] -> 2mbald_e_2 methylbutyraldehyde C5H10O_C5H10O [outside]

479. atp c+h2o c+orn p→adp c+h c+orn c+pi c, EC 3.6.3.21
   atp c ATP C10H12N5O13P3 [cytosol] + h2o c H2O H2O [cytosol] + orn p Ornithine [periplasm] -> pi c Phosphate [cytosol] + adp c ADP C10H12N5O10P2 [cytosol] + h c H+ [cytosol] + orn c Ornithine [cytosol]

480. 23cgmp_e⇌
   23cgmp e 2',3'-Cyclic GMP [extracellular space] -> 23cgmp_e_2',3'-Cyclic GMP_C10H11N5O7P [outside]

481. atp c+h2o c+pe161 c→adp c+h c+pi c+pe161 p
   pe161 c Phosphatidylethanolamine (dihexadec-9enoyl, n-C16:1) [cytosol] + atp c ATP C10H12N5O13P3 [cytosol] + h2o c H2O H2O [cytosol] -> pi c Phosphate [cytosol] + adp c ADP C10H12N5O10P2 [cytosol] + h c H+ [cytosol] + pe161 p Phosphatidylethanolamine (dihexadec-9enoyl, n-C16:1) [periplasm]
   Genes: NP_217454

482. atp c+h2o c+pe141 c→adp c+h c+pi c+pe141 p
   pe141 c Phosphatidylethanolamine (ditetradec-7-enoyl, n-C14:1) [cytosol] + atp c ATP C10H12N5O13P3 [cytosol] + h2o c H2O H2O [cytosol] -> pi c Phosphate [cytosol] + pe141 p Phosphatidylethanolamine (ditetradec-7-enoyl, n-C14:1) [periplasm] + adp c ADP C10H12N5O10P2 [cytosol] + h c H+ [cytosol]
   Genes: NP_217454

483. udcpo4 p⇌udcpo4 e
   udcpo4 p Undecaprenyl diphosphate galactose-rhamnose-mannose-abequose [periplasm] -> udcpo4 e Undecaprenyl diphosphate galactose-rhamnose-mannose-abequose [extracellular space] Closed in the default model.

484. udcpo4_e⇌
   udcpo4 e Undecaprenyl diphosphate galactose-rhamnose-mannose-abequose [extracellular space] -> udcpo4_e_Undecaprenyl diphosphate galactose-rhamnose-mannose-abequose_C79H132O24P2 [outside]

485. atp c+h2o c+malt e→adp c+h c+malt c+pi c, EC 3.6.3.19
   malt e Maltose C12H22O11 [extracellular space] + atp c ATP C10H12N5O13P3 [cytosol] + h2o c H2O H2O [cytosol] -> pi c Phosphate [cytosol] + adp c ADP C10H12N5O10P2 [cytosol] + h c H+ [cytosol] + malt c Maltose C12H22O11 [cytosol]

486. galam_e⇌
   galam e D Galactosamine C6H13NO5 [extracellular space] -> galam_e_D Galactosamine C6H13NO5_C6H13NO5 [outside]

487. LPS60 VL e⇌
   LPS60 VL e Extracellular lipopolysaccharide group O:60 with a very long O antigen polysaccharide [extracellular space] -> LPS60_VL_e_Extracellular lipopolysaccharide group O:60 with a very long O antigen polysaccharide_C2870H5192N202O1996P4 [outside]

488. LPS62 VL e⇌
   LPS62 VL e Periplasmic lipopolysaccharide group O:62 with a very long O antigen polysaccharide [extracellular space] -> LPS62_VL_e_Periplasmic lipopolysaccharide group O:62 with a very long O antigen polysaccharide_C3570H6092N202O2396P4 [outside]

489. LPS51 VL e⇌
   LPS51 VL e Periplasmic lipopolysaccharide group O:51 with a very long O antigen polysaccharide [extracellular space] -> LPS51_VL_e_Periplasmic lipopolysaccharide group O:51 with a very long O antigen polysaccharide_C3770H6692N302O2596P4 [outside]

490. dump_e⇌
   dump e DUMP C9H11N2O8P [extracellular space] -> dump_e_DUMP C9H11N2O8P_C9H11N2O8P [outside]

491. colipamin p→colipamin e
   colipamin p Core-oligosaccharide-lipid-A min [periplasm] -> colipamin e Core-oligosaccharide-lipid-A min [extracellular space]

492. colipamin_e⇌
   colipamin e Core-oligosaccharide-lipid-A min [extracellular space] -> colipamin_e_Core-oligosaccharide-lipid-A min_C170H294N2O93P3 [outside]

493. urea_e⇌
   urea e Urea CH4N2O [extracellular space] -> urea_e_Urea CH4N2O_CH4N2O [outside] Closed in the default model.

494. peng_e⇌
   peng e Penicillin G C16H18N2O4S [extracellular space] -> peng_e_Penicillin G C16H18N2O4S_C16H18N2O4S [outside]

495. atp c+h2o c+taur p→adp c+h c+pi c+taur c, EC 3.6.3.36
   taur p Taurine C2H7NO3S [periplasm] + atp c ATP C10H12N5O13P3 [cytosol] + h2o c H2O H2O [cytosol] -> pi c Phosphate [cytosol] + adp c ADP C10H12N5O10P2 [cytosol] + h c H+ [cytosol] + taur c Taurine C2H7NO3S [cytosol]

496. atp c+h2o c+cysi L p→adp c+h c+pi c+cysi L c, EC 3.6.3.21
   atp c ATP C10H12N5O13P3 [cytosol] + h2o c H2O H2O [cytosol] + cysi L p L Cystine C6H12N2O4S2 [periplasm] -> pi c Phosphate [cytosol] + adp c ADP C10H12N5O10P2 [cytosol] + h c H+ [cytosol] + cysi L c L Cystine C6H12N2O4S2 [cytosol]

497. atp c+h2o c+fe3 p→adp c+fe3 c+h c+pi c, EC 3.6.3.30
   fe3 p Iron (Fe3+) [periplasm] + atp c ATP C10H12N5O13P3 [cytosol] + h2o c H2O H2O [cytosol] -> pi c Phosphate [cytosol] + adp c ADP C10H12N5O10P2 [cytosol] + h c H+ [cytosol] + fe3 c Iron (Fe3+) [cytosol]

498. atp c+h2o c+fe3 e→adp c+fe3 c+h c+pi c, EC 3.6.3.30
   fe3 e Iron (Fe3+) [extracellular space] + atp c ATP C10H12N5O13P3 [cytosol] + h2o c H2O H2O [cytosol] -> pi c Phosphate [cytosol] + adp c ADP C10H12N5O10P2 [cytosol] + h c H+ [cytosol] + fe3 c Iron (Fe3+) [cytosol]

499. atp c+h2o c+ala L p→adp c+ala L c+h c+pi c
   ala L p L-Alanine [periplasm] + atp c ATP C10H12N5O13P3 [cytosol] + h2o c H2O H2O [cytosol] -> pi c Phosphate [cytosol] + adp c ADP C10H12N5O10P2 [cytosol] + h c H+ [cytosol] + ala L c L-Alanine [cytosol]

500. LPS57 VL e⇌
   LPS57 VL e Extracellular lipopolysaccharide group O:57 with a very long O antigen polysaccharide [extracellular space] -> LPS57_VL_e_Extracellular lipopolysaccharide group O:57 with a very long O antigen polysaccharide_C3570H6392N202O2396P4 [outside]

501. LPS59 VL e⇌
   LPS59 VL e Extracellular lipopolysaccharide group O:59 with a very long O antigen polysaccharide [extracellular space] -> LPS59_VL_e_Extracellular lipopolysaccharide group O:59 with a very long O antigen polysaccharide_C2970H5292N202O1996P4 [outside]

502. LPS28ac L e⇌
   LPS28ac L e Periplasmic lipopolysaccharide group O:28ac with a long O antigen polysaccharide [extracellular space] -> LPS28ac__L_e_Periplasmic lipopolysaccharide group O:28ac with a long O antigen polysaccharide_C1020H1817N52O671P4 [outside]

503. tcynt_e⇌
   tcynt e Thiocyanate [extracellular space] -> tcynt e Thiocyanate CNS [outside]

504. ttdca_e⇌
   ttdca e Tetradecanoate (n-C14:0) [extracellular space] -> ttdca_e_Tetradecanoate (n-C14:0)_C14H27O2 [outside]

505. octa_e⇌
   octa e Octanoate (n-C8:0) [extracellular space] -> octa_e_Octanoate (n-C8:0)_C8H15O2 [outside]

506. LPS40 VL e⇌
   LPS40 VL e Extracellular lipopolysaccharide group O:40 with a very long O antigen polysaccharide [extracellular space] -> LPS40_VL_e_Extracellular lipopolysaccharide group O:40 with a very long O antigen polysaccharide_C3770H6692N302O2596P4 [outside]

Subsystem: Transport